Organism: Bos taurus
Category: Metabolic

Reactions:
1. NADH + Dihydroxyacetone phosphate + Hydrogen Ion => NAD + Glycerol 3-phosphate; catalysed by Glycerol-3-phosphate dehydrogenase [NAD(+)], cytoplasmic (GPD1)
2. Decanoyl-CoA + Glycerol 3-phosphate => Coenzyme A + LPA(10:0/0:0); catalysed by Dihydroxyacetone phosphate acyltransferase (GNPAT)
3. Transport: LPA(10:0/0:0) [Mitochondrial Outer Membrane] => LPA(10:0/0:0) [Endoplasmic Reticulum Membrane]
4. LPA(10:0/0:0) + Tetradecanoyl-CoA => Coenzyme A + PA(10:0/14:0); catalysed by 1-acyl-sn-glycerol-3-phosphate acyltransferase alpha (AGPAT1)
5. PA(10:0/14:0) + Water => DG(10:0/14:0/0:0) + Phosphate; catalysed by Lipin 1 (LPIN1)
6. DG(10:0/14:0/0:0) + Isotridecanoyl-CoA => Coenzyme A + TG(10:0/14:0/i-13:0); catalysed by Diacylglycerol O-acyltransferase 1 (DGAT1)

Linked pathways:
Glycolysis via Dihydroxyacetone phosphate

Proteins:
Glycerol-3-phosphate dehydrogenase [NAD(+)], cytoplasmic (GPD1, Q5EA88); Dihydroxyacetone phosphate acyltransferase (GNPAT, A4IF87); Lipin 1 (LPIN1, E1BPE8); Diacylglycerol O-acyltransferase 1 (DGAT1, Q8MK44); 1-acyl-sn-glycerol-3-phosphate acyltransferase alpha (AGPAT1, Q95JH2)

Metabolites:
Coenzyme A; DG(10:0/14:0/0:0); Decanoyl-CoA; Dihydroxyacetone phosphate; Glycerol 3-phosphate; Hydrogen Ion; Isotridecanoyl-CoA; LPA(10:0/0:0); NAD; NADH; PA(10:0/14:0); Phosphate; TG(10:0/14:0/i-13:0); Tetradecanoyl-CoA; Water

Summary:
A triglyceride (TG, triacylglycerol, TAG, or triacylglyceride) is an ester derived from glycerol and three fatty acids. Triglycerides are the main constituents of body fat in humans and other animals, as well as vegetable fat. They are also present in the blood to enable the bidirectional transference of adipose fat and blood glucose from the liver, and are a major component of human skin oils (Wikipedia). De novo biosynthesis of triglycerides is also known as the phosphatidic acid pathway, and it is mainly associated with the liver and adipose tissue. All membrane-localized enzymes are coloured dark green in the image. First, dihydroxyacetone phosphate (or glycerone phosphate) from glycolysis is used by the cytosolic enzyme glycerol-3-phosphate dehydrogenase [NAD(+)] to synthesize sn-glycerol 3-phosphate. Second, the mitochondrial outer membrane enzyme glycerol-3-phosphate acyltransferase esterifies an acyl-group to the sn-1 position of sn-glycerol 3-phosphate to form 1-acyl-sn-glycerol 3-phosphate (lysophosphatidic acid or LPA). The next three steps are localized to the endoplasmic reticulum membrane. The enzyme 1-acyl-sn-glycerol-3-phosphate acyltransferase converts LPA into phosphatidic acid (1,2-diacyl-sn-glycerol 3-phosphate) by esterifying an acyl-group to the sn-2 position of the glycerol backbone. Next, magnesium-dependent phosphatidate phosphatase catalyzes the conversion of phosphatidic acid into diacylglycerol. Last, the enzyme diacylglycerol O-acyltransferase synthesizes triacylglycerol from diacylglycerol and a fatty acyl-CoA.

Pathway: De Novo Triacylglycerol Biosynthesis TG(10:0/14:0/i-13:0) (SMP0108598, PW109640)